AGORA2 Rhodococcus erythropolis SK121: Thiamine metabolism
Organism: Rhodococcus erythropolis SK121
11 reactions and 16 genes.

1. Glycine oxidase, EC 1.4.3.19
   Glycine + O2 => Hydrogen peroxide + Iminoglycine  (cytosol)
   Genes: 596309.3.4436.peg

2. Thiazole synthase
   1-deoxy-D-xylulose 5-phosphate + Iminoglycine + Thiocarboxy-[ThiS protein] <=> 2-[(2R,5Z)-2-Carboxy-4-methylthiazol-5(2H)-ylidene]ethyl phosphate + 2 Water + proton + [ThiS protein]  (cytosol)
   Genes: 596309.3.4434.peg

3. Glycine oxidase, EC 1.4.3.19, 1.4.3.3
   Glycine + Water + O2 => glyoxylate + Hydrogen peroxide + Ammonium  (cytosol)
   Genes: RHOER0001_RS21705

4. hydroxyethylthiazole kinase, EC 2.7.1.50
   4-Methyl-5-(2-hydroxyethyl)-thiazole + ATP => 4-Methyl-5-(2-phosphoethyl)-thiazole + ADP + proton  (cytosol)
   Genes: RHOER0001_RS09090

5. thiamine-phosphate diphosphorylase, EC 2.5.1.3
   2-Methyl-4-amino-5-hydroxymethylpyrimidine diphosphate + 4-Methyl-5-(2-phosphoethyl)-thiazole + proton => Diphosphate + Thiamin monophosphate  (cytosol)
   Genes: RHOER0001_RS21710

6. thiamine-phosphate kinase, EC 2.7.4.16
   ATP + Thiamin monophosphate => ADP + Thiamine diphosphate  (cytosol)
   Genes: RHOER0001_RS14155

7. Thiamine-phosphate diphosphorylase
   2-Methyl-4-amino-5-hydroxymethylpyrimidine diphosphate + 4-Methyl-5-[2-(phosphonooxy)ethyl]-1,3-thiazole-2-carboxylate + 2 proton <=> Carbon dioxide + Diphosphate + Thiamin monophosphate  (cytosol)
   Genes: 596309.3.4437_5.peg

8. hydroxymethylpyrimidine kinase (ATP), EC 2.7.1.49
   4-Amino-5-hydroxymethyl-2-methylpyrimidine + ATP => 4-Amino-2-methyl-5-phosphomethylpyrimidine + ADP + proton  (cytosol)
   Genes: RHOER0001_RS25280

9. phosphomethylpyrimidine kinase, EC 2.7.4.7
   4-Amino-2-methyl-5-phosphomethylpyrimidine + ATP => 2-Methyl-4-amino-5-hydroxymethylpyrimidine diphosphate + ADP  (cytosol)
   Genes: 596309.3.5169_18.peg

10. thiazole phosphate synthesis
   ATP + L-cysteine + 1-deoxy-D-xylulose 5-phosphate + L-tyrosine => 4-Hydroxy-benzyl alcohol + 4-Methyl-5-(2-phosphoethyl)-thiazole + L-alanine + AMP + Carbon dioxide + Water + proton + Diphosphate  (cytosol)
   Genes: unknown gene and RHOER0001_RS21695 and (RHOER0001_RS06850 or RHOER0001_RS31225 or RHOER0001_RS23715 or RHOER0001_RS19940) and RHOER0001_RS12735 and unknown gene and RHOER0001_RS21700

11. Thiamin Pyrophosphokinase (Ec 2.7.6.2)
   ATP + Thiamin => AMP + proton + Thiamine diphosphate  (cytosol)